ABC transporters - Haemophilus influenzae R2866 (nontypeable)
KEGG pathway hiz02010
Organism: Haemophilus influenzae R2866 (nontypeable) (Prokaryotes > Bacteria > other Gammaproteobacteria > Haemophilus)
The steps and any description are KEGG's general ones. This genome's genes are matched to them by orthology.
Class: Environmental Information Processing > Membrane transport

The ATP-binding cassette (ABC) transporters form one of the largest known protein families, and are widespread in bacteria, archaea, and eukaryotes. They couple ATP hydrolysis to active transport of a wide variety of substrates such as ions, sugars, lipids, sterols, peptides, proteins, and drugs. The structure of a prokaryotic ABC transporter usually consists of three components; typically two integral membrane proteins each having six transmembrane segments, two peripheral proteins that bind and hydrolyze ATP, and a periplasmic (or lipoprotein) substrate-binding protein. Many of the genes for the three components form operons as in fact observed in many bacterial and archaeal genomes. On the other hand, in a typical eukaryotic ABC transporter, the membrane spanning protein and the ATP-binding protein are fused, forming a multi-domain protein with the membrane-spanning domain (MSD) and the nucleotide-binding domain (NBD).

Interactions and regulation (reference wiring, genes placed by orthology):
- Key: -> activation, -| inhibition, => induced expression, =| repressed expression, --- binding, -+- dissociation, ..> indirect effect, -/- lost interaction, ... state change.
- Orthophosphate is linked to the complex of pstB + pstA + pstC + pstS (relation type not given)
- 4-Amino-5-hydroxymethyl-2-methylpyrimidine/N-Formyl-4-amino-5-aminomethyl-2-methylpyrimidine is linked to the complex of R2866_0220 [thiZ] + R2866_0219 [thiX] + R2866_0218 [thiY] (relation type not given)
- L-Arginine is linked to the complex of artP + artQ + artM + artI (relation type not given)
- Spermidine/Putrescine is linked to the complex of potA + potB + potC + potD2/potD (relation type not given)
- Thiamine is linked to the complex of thiQ + thiP + thiB (relation type not given)
- Fe3+ is linked to the complex of afuC/hitC + afuB/hitB + afuA/hitA (relation type not given)
- Molybdate is linked to the complex of modC + modB + modA/R2866_1526 [modA] (relation type not given)
- L-Cystine is linked to the complex of tcyC + tcyB + tcyA (relation type not given)
- Lipoprotein is linked to the complex of lolD + lolE/lolC (relation type not given)
- Lipopolysaccharide is linked to the complex of lptB + lptG + lptF (relation type not given)
- Heme is linked to the complex of ccmA + ccmB + ccmC (relation type not given)
- D-Methionine is linked to the complex of metN + metI + metQ (relation type not given)
- Oligopeptide is linked to the complex of oppF + oppD + oppC + oppB + oppA (relation type not given)
- Dipeptide/Heme/5-Aminolevulinate is linked to the complex of dppF + dppD + dppC + dppB + hbpA (relation type not given)
- Phospholipid is linked to the complex of mlaF + mlaE + mlaC + mlaD + mlaB (relation type not given)
- Zinc cation is linked to the complex of znuC + znuB + znuA (relation type not given)
- Fe2+/Manganese is linked to the complex of yfeB + yfeD + yfeC + yfeA (relation type not given)
- Methyl beta-D-galactoside is linked to the complex of mglA + mglC + mglB (relation type not given)
- D-Xylose is linked to the complex of xylG + xylH + xylF (relation type not given)
- AI-2/D-Ribose/D-Xylose is linked to the complex of rbsA + rbsC + rbsB (relation type not given)
- Cobalt ion is linked to the complex of cbiQ + cbiM + cbiO (relation type not given)
- Nickel is linked to the complex of cbiQ + cbiM + cbiO + cbiK (relation type not given)

Genes:
- R2866_0218: Probable ABC transporter periplasmic binding protein [K15598]
- R2866_0219: Probable ABC transporter permease protein [K15599]
- R2866_0220: Probable ABC transporter ATP-binding protein [K15600]
- modA (R2866_0762): Molybdenum ABC transporter, periplasmic-binding protein [K02020]
- R2866_1526: Probable ABC transport system, periplasmic component [K02020]
- modB (R2866_0763): Molybdenum ABC transporter, permease protein [K02018]
- modC (R2866_0764): Molybdenum ABC transporter, ATP-binding protein [K02017; EC 7.3.2.5]
- afuA (R2866_0459): Ferric transport system AfuABC; periplasmic-binding protein component [K02012]
- hitA (R2866_0504): Iron(III) ABC transporter periplasmic-binding protein [K02012]
- afuB (R2866_0460): Ferric transport system AfuABC; permease component [K02011]
- hitB (R2866_0503): Iron(III) ABC transporter permease protein [K02011]
- afuC (R2866_0461): Ferric transport system AfuABC; ATP-binding component [K02010; EC 7.2.2.7]
- hitC (R2866_0502): Iron(III) ABC transporter ATP-binding protein [K02010; EC 7.2.2.7]
- thiB (R2866_1368): Thiamin ABC transporter, periplasmic-binding protein [K02064]
- thiP (R2866_1367): Thiamin ABC transporter, permease protein [K02063]
- thiQ (R2866_1366): Thiamin ABC transporter, ATP-binding protein [K02062; EC 7.6.2.15]
- potD2 (R2866_0078): Spermidine/putrescine ABC transporter, periplasmic-binding protein [K11069]
- potD (R2866_1058): Spermidine/putrescine ABC transporter, periplasmic-binding protein [K11069]
- potC (R2866_1057): Spermidine/putrescine ABC transporter, permease protein [K11070]
- potB (R2866_1056): Spermidine/putrescine ABC transporter, permease protein [K11071]
- potA (R2866_1055): Spermidine/putrescine ABC transporter, ATP-binding protein [K11072; EC 7.6.2.11]
- mlaC (R2866_1316): Phospholipid ABC transporter, periplasmic-binding component [K07323]
- mlaD (R2866_1315): Phospholipid ABC transporter, periplasmic-binding component [K02067]
- mlaE (R2866_1314): Phospholipid ABC transporter, permease component [K02066]
- mlaB (R2866_1317): Phospholipid ABC transporter, predicted auxiliary component [K07122]
- mlaF (R2866_1313): Phospholipid ABC transporter, ATPase component [K02065]
- rbsB (R2866_0072): D-ribose ABC transporter, periplasmic-binding protein [K10439]
- rbsC (R2866_0073): D-ribose ABC transporter, permease protein [K10440]
- rbsA (R2866_0074): D-ribose ABC transporter, ATP-binding protein [K10441; EC 7.5.2.7]
- rbsD (R2866_0075): D-ribose pyranase [K06726; EC 5.4.99.62]
- mglB (R2866_1571): Galactoside ABC transporter, periplasmic binding protein [K10540]
- mglC (R2866_1569): Galactoside ABC transporter, permease protein [K10541]
- mglA (R2866_1570): Galactoside ABC transporter, ATP-binding protein [K10542; EC 7.5.2.11]
- xylF (R2866_1289): D-xylose ABC transporter, periplasmic binding protein [K10543]
- xylH (R2866_1291): D-xylose ABC transporter, permease component [K10544]
- xylG (R2866_1290): D-xylose ABC transporter, ATP-binding component [K10545; EC 7.5.2.10]
- pstS (R2866_1018): Phosphate ABC transport system, periplasmic binding protein [K02040]
- pstC (R2866_1019): Phosphate ABC transport system, permease component [K02037]
- pstA (R2866_1020): Phosphate ABC transport system, permease component [K02038]
- pstB (R2866_1021): Phosphate ABC transport system, ATPase component [K02036; EC 7.3.2.1]
- artI (R2866_1223): Arginine ABC transporter, periplasmic-binding protein ArtI [K09997]
- artM (R2866_1225): Arginine ABC transporter, permease protein ArtM [K09998]
- artQ (R2866_1224): Arginine ABC transporter, permease protein ArtQ [K09999]
- artP (R2866_1222): Arginine ABC transporter, ATP-binding protein ArtP [K10000; EC 7.4.2.1]
- tcyA (R2866_1320): L-cystine ABC transporter, periplasmic-binding protein TcyA [K02424]
- tcyB (R2866_1321): L-cystine ABC transporter, permease component TcyB [K10009]
- tcyC (R2866_1322): L-cystine ABC transporter, ATP-binding protein TcyC [K10010; EC 7.4.2.1]
- metQ (R2866_1678): DL-methionine transporter, periplasmic binding protein MetQ [K02073]
- metI (R2866_1677): DL-methionine transporter, permease protein MetI [K02072]
- metN (R2866_1676): DL-methionine transporter, ATP binding protein MetN [K02071]
- oppA (R2866_1276): Oligopeptide ABC transporter, periplasmic-binding protein OppA [K15580]
- oppB (R2866_1277): Oligopeptide ABC transporter, permease protein OppB [K15581]
- oppC (R2866_1278): Oligopeptide ABC transporter, permease protein OppC [K15582]
- oppD (R2866_1279): Oligopeptide ABC transporter, ATP-binding protein OppD [K15583]
- oppF (R2866_1280): Oligopeptide ABC transporter, ATP-binding protein OppF [K10823]
- hbpA (R2866_1540): Dipeptide/Heme ABC transport system, periplasmic binding protein [K12368]
- dppB (R2866_1216): Dipeptide ABC transporter, permease protein DppB [K12369]
- dppC (R2866_1217): Dipeptide ABC transporter, permease protein DppC [K12370]
- dppD (R2866_1218): Dipeptide ABC transporter, ATP-binding protein DppD [K12371]
- dppF (R2866_1219): Dipeptide ABC transporter, ATP-binding protein DppF [K12372]
- sapA (R2866_1177): Peptide ABC transporter system, periplasmic binding protein SapA [K19226]
- sapB (R2866_1178): Peptide ABC transporter system, permease protein SapB [K19227]
- sapC (R2866_1179): Peptide ABC transporter system, permease protein SapC [K19228]
- sapD (R2866_1180): Peptide ABC transporter system, ATPase protein SapD [K19229]
- sapF (R2866_1181): Peptide ABC transporter system, ATPase protein SapF [K19230]
- znuA (R2866_0472): Periplasmic zinc-binding protein [K09815]
- znuB (R2866_0166): Zinc transporter permease subunit ZnuB [K09816]
- znuC (R2866_0165): Zinc transporter ATP-binding subunit ZnuC [K09817; EC 7.2.2.20]
- yfeA (R2866_0213): Fe/Mn/Zn ABC transporter periplasmic-binding protein [K11604]
- yfeC (R2866_0215): Fe/Mn/Zn ABC transporter permease protein [K11605]
- yfeD (R2866_0216): Fe/Mn/Zn ABC transporter permease protein [K11606]
- yfeB (R2866_0214): Fe/Mn/Zn ABC transporter ATP-binding protein [K11607]
- cbiM (R2866_1157): Nickel and cobalt ABC transporter, permease component [K02007]
- cbiQ (R2866_1156): Nickel and cobalt ABC transporter, permease component [K02008]
- cbiO (R2866_1155): Nickel and cobalt ABC transporter, ATP-binding protein [K02006]
- cbiK (R2866_1159): Nickel and cobalt ABC transporter, periplasmic binding protein [K10094]
- cbiL (R2866_1158): Nickel and cobalt ABC transporter component [K16915]
- lolE (R2866_1081): Outer membrane-specific lipoprotein ABC transporter, permease component LolE [K09808]
- lolC (R2866_1088): Outer membrane-specific lipoprotein ABC transporter, permease component LolE [K09808]
- lolD (R2866_1082): Outer membrane-specific lipoprotein ABC transporter, ATP-binding component LolD [K09810; EC 7.6.2.-]
- ccmD (R2866_1308): heme export ABC transporter, CcmD component [K02196]
- ccmC (R2866_1309): heme export ABC transporter, heme binding protein [K02195]
- ccmB (R2866_1310): heme export ABC transporter, permease component [K02194]
- ccmA (R2866_1311): heme export ABC transporter, ATP-binding component [K02193; EC 7.6.2.5]
- lptF (R2866_0751): Lipopolysaccharide export permease, LptF [K07091]
- lptG (R2866_0752): Lipopolysaccharide export permease, LptG [K11720]
- lptB (R2866_1253): Lipooligosaccharide transporter, ATP-binding protein LptB [K06861; EC 7.5.2.5]
- ftsX (R2866_1624): Cell-division ATP transporter, permease protein FtsX [K09811]
- ftsE (R2866_1625): Cell-division ATP transporter, ATP-binding protein FtsE [K09812]
- msbA (R2866_0644): Lipid A export ATP-binding/permease protein [K11085; EC 7.5.2.6]
- vcaM (R2866_1347): Probable ABC transporter, multidrug efflux pump [K18893]
- cydC (R2866_1244): Cysteine/glutathione ABC transporter, fused ATPase and permease components [K16012]
- cydD (R2866_1243): Cysteine/glutathione ABC transporter, fused ATPase and permease components [K16013]
- R2866_0669: Probable ABC transporter, fused permease and ATP-binding components [K02471]
